One subsystem of 1207470.4 (emmamglass/PATHGENN), a genome-scale metabolic model of Streptococcus pyogenes M1 476: 9 reactions and 13 genes.
The model file names no subsystems; reactions are grouped by the subsystem or pathway that their identifiers have in BiGG, VMH, KEGG or MetaCyc, so a group may be only a fragment of its pathway.
Gene identifiers with a prefix, such as spy:SPy_0902, appear to be sequence matches in KEGG and can belong to other species.

1. 2-phenylacetamide amidohydrolase, EC 3.5.1.4
   2-Phenylacetamide + H2O + H+ <-> PACT + NH3  (cytosol)
   Genes: spy:SPy_0902 or lagg:B0E33_10030 or vei:Veis_0353

2. Phenylacetate-Coa Ligase, EC 6.2.1.30
   ATP + CoA + PACT -> PPi + AMP + 2 H+ + Phenylacetyl-CoA  (cytosol)
   Genes: dalk:DSCA_28400 or dwd:DSCW_47150 or dba:Dbac_1405

3. R09840, EC 3.1.2.-
   Phenylacetyl-CoA + H2O -> 2-phenylacetate + CoA + H+  (cytosol)
   Genes: aarg:Aargi30884_27200

4. trans-Cinnamate,NADH:oxygen oxidoreductase (2,3-hydroxylating), EC 1.14.12.19
   (E)-Cinnamate + NADH + O2 + H+ -> cis-3-(3-Carboxyethenyl)-3,5-cyclohexadiene-1,2-diol + NAD  (cytosol)
   Genes: ffa:FFWV33_14990

5. 3-phenylpropanoate,NADH:oxygen oxidoreductase (2,3-hydroxylating), EC 1.14.12.19
   Phenylpropanoate + NADH + O2 + H+ -> cis-3-(3-carboxyethyl)-3,5-cyclohexadiene-1,2-diol + NAD  (cytosol)
   Genes: ffa:FFWV33_14990

6. Acetaldehyde Dehydrogenase (Acetylating), EC 1.2.1.10
   NAD + CoA + Acetaldehyde <-> NADH + Acetyl-CoA + H+  (cytosol)
   Genes: spyo:STAB901_00375 or spz:M5005_Spy0039

7. Caffeoyl-CoA O-methyltransferase, EC 2.1.1.104
   Caffeoyl-CoA + S-Adenosyl-L-methionine <-> Feruloyl-CoA + S-Adenosyl-homocysteine + H+  (cytosol)
   Genes: bsto:C0V70_03435

8. Phenylalanine Transaminase, EC 2.6.1.1, 2.6.1.5, 2.6.1.57
   L-Glutamate + Phenylpyruvate <-> 2-Oxoglutarate + L-Phenylalanine  (cytosol)
   Genes: mdv:C5Q96_00430

9. 2,3-Dehydroadipyl-Coa Hydratase, EC 4.2.1.17
   (3S)-3-Hydroxyadipyl-CoA <-> 5-Carboxy-2-pentenoyl-CoA + H2O  (cytosol)
   Genes: dex:HWD60_13890

Subsystem: Phenylalanine metabolism